# Cardiolipin synthase (Cardiolipin synthase (CMP-forming), Crls1, UniProt Q80ZM8) (part 19 of 23)

Organism: Mus musculus

## Reactions catalysed
PG(20:4(5Z,8Z,11Z,14Z)/18:2(9Z,12Z)) + CDP-DG(18:2(9Z,12Z)/18:2(9Z,12Z)) => CL(20:4(5Z,8Z,11Z,14Z)/18:2(9Z,12Z)/18:2(9Z,12Z)/18:2(9Z,12Z)) + Cytidine monophosphate
PG(20:4(5Z,8Z,11Z,14Z)/18:2(9Z,12Z)) + CDP-DG(20:4(5Z,8Z,11Z,14Z)/18:2(9Z,12Z)) => CL(20:4(5Z,8Z,11Z,14Z)/18:2(9Z,12Z)/20:4(5Z,8Z,11Z,14Z)/18:2(9Z,12Z)) + Cytidine monophosphate
PG(20:4(5Z,8Z,11Z,14Z)/18:2(9Z,12Z)) + CDP-DG(20:4(5Z,8Z,11Z,14Z)/20:4(5Z,8Z,11Z,14Z)) => CL(20:4(5Z,8Z,11Z,14Z)/18:2(9Z,12Z)/20:4(5Z,8Z,11Z,14Z)/20:4(5Z,8Z,11Z,14Z)) + Cytidine monophosphate
PG(20:4(5Z,8Z,11Z,14Z)/18:2(9Z,12Z)) + CDP-DG(20:4(5Z,8Z,11Z,14Z)/22:5(4Z,7Z,10Z,13Z,16Z)) => CL(20:4(5Z,8Z,11Z,14Z)/18:2(9Z,12Z)/20:4(5Z,8Z,11Z,14Z)/22:5(4Z,7Z,10Z,13Z,16Z)) + Cytidine monophosphate
PG(20:4(5Z,8Z,11Z,14Z)/18:2(9Z,12Z)) + CDP-DG(20:4(5Z,8Z,11Z,14Z)/22:5(7Z,10Z,13Z,16Z,19Z)) => CL(20:4(5Z,8Z,11Z,14Z)/18:2(9Z,12Z)/20:4(5Z,8Z,11Z,14Z)/22:5(7Z,10Z,13Z,16Z,19Z)) + Cytidine monophosphate
PG(20:4(5Z,8Z,11Z,14Z)/18:2(9Z,12Z)) + CDP-DG(20:4(5Z,8Z,11Z,14Z)/22:6(4Z,7Z,10Z,13Z,16Z,19Z)) => CL(20:4(5Z,8Z,11Z,14Z)/18:2(9Z,12Z)/20:4(5Z,8Z,11Z,14Z)/22:6(4Z,7Z,10Z,13Z,16Z,19Z)) + Cytidine monophosphate
PG(20:4(5Z,8Z,11Z,14Z)/18:2(9Z,12Z)) + CDP-DG(22:5(4Z,7Z,10Z,13Z,16Z)/18:2(9Z,12Z)) => CL(20:4(5Z,8Z,11Z,14Z)/18:2(9Z,12Z)/22:5(4Z,7Z,10Z,13Z,16Z)/18:2(9Z,12Z)) + Cytidine monophosphate
PG(20:4(5Z,8Z,11Z,14Z)/18:2(9Z,12Z)) + CDP-DG(22:5(4Z,7Z,10Z,13Z,16Z)/20:4(5Z,8Z,11Z,14Z)) => CL(20:4(5Z,8Z,11Z,14Z)/18:2(9Z,12Z)/22:5(4Z,7Z,10Z,13Z,16Z)/20:4(5Z,8Z,11Z,14Z)) + Cytidine monophosphate
PG(20:4(5Z,8Z,11Z,14Z)/18:2(9Z,12Z)) + CDP-DG(22:5(4Z,7Z,10Z,13Z,16Z)/22:5(4Z,7Z,10Z,13Z,16Z)) => CL(20:4(5Z,8Z,11Z,14Z)/18:2(9Z,12Z)/22:5(4Z,7Z,10Z,13Z,16Z)/22:5(4Z,7Z,10Z,13Z,16Z)) + Cytidine monophosphate
PG(20:4(5Z,8Z,11Z,14Z)/18:2(9Z,12Z)) + CDP-DG(22:5(4Z,7Z,10Z,13Z,16Z)/22:5(7Z,10Z,13Z,16Z,19Z)) => CL(20:4(5Z,8Z,11Z,14Z)/18:2(9Z,12Z)/22:5(4Z,7Z,10Z,13Z,16Z)/22:5(7Z,10Z,13Z,16Z,19Z)) + Cytidine monophosphate
PG(20:4(5Z,8Z,11Z,14Z)/18:2(9Z,12Z)) + CDP-DG(22:5(7Z,10Z,13Z,16Z,19Z)/18:2(9Z,12Z)) => CL(20:4(5Z,8Z,11Z,14Z)/18:2(9Z,12Z)/22:5(7Z,10Z,13Z,16Z,19Z)/18:2(9Z,12Z)) + Cytidine monophosphate
PG(20:4(5Z,8Z,11Z,14Z)/18:2(9Z,12Z)) + CDP-DG(22:5(7Z,10Z,13Z,16Z,19Z)/20:4(5Z,8Z,11Z,14Z)) => CL(20:4(5Z,8Z,11Z,14Z)/18:2(9Z,12Z)/22:5(7Z,10Z,13Z,16Z,19Z)/20:4(5Z,8Z,11Z,14Z)) + Cytidine monophosphate
PG(20:4(5Z,8Z,11Z,14Z)/18:2(9Z,12Z)) + CDP-DG(22:5(7Z,10Z,13Z,16Z,19Z)/22:5(4Z,7Z,10Z,13Z,16Z)) => CL(20:4(5Z,8Z,11Z,14Z)/18:2(9Z,12Z)/22:5(7Z,10Z,13Z,16Z,19Z)/22:5(4Z,7Z,10Z,13Z,16Z)) + Cytidine monophosphate
PG(20:4(5Z,8Z,11Z,14Z)/18:2(9Z,12Z)) + CDP-DG(22:5(7Z,10Z,13Z,16Z,19Z)/22:5(7Z,10Z,13Z,16Z,19Z)) => CL(20:4(5Z,8Z,11Z,14Z)/18:2(9Z,12Z)/22:5(7Z,10Z,13Z,16Z,19Z)/22:5(7Z,10Z,13Z,16Z,19Z)) + Cytidine monophosphate
PG(20:4(5Z,8Z,11Z,14Z)/18:2(9Z,12Z)) + CDP-DG(22:6(4Z,7Z,10Z,13Z,16Z,19Z)/18:2(9Z,12Z)) => CL(20:4(5Z,8Z,11Z,14Z)/18:2(9Z,12Z)/22:6(4Z,7Z,10Z,13Z,16Z,19Z)/18:2(9Z,12Z)) + Cytidine monophosphate
PG(20:4(5Z,8Z,11Z,14Z)/18:2(9Z,12Z)) + CDP-DG(22:6(4Z,7Z,10Z,13Z,16Z,19Z)/20:4(5Z,8Z,11Z,14Z)) => CL(20:4(5Z,8Z,11Z,14Z)/18:2(9Z,12Z)/22:6(4Z,7Z,10Z,13Z,16Z,19Z)/20:4(5Z,8Z,11Z,14Z)) + Cytidine monophosphate
PG(20:4(5Z,8Z,11Z,14Z)/18:2(9Z,12Z)) + CDP-DG(22:6(4Z,7Z,10Z,13Z,16Z,19Z)/22:6(4Z,7Z,10Z,13Z,16Z,19Z)) => CL(20:4(5Z,8Z,11Z,14Z)/18:2(9Z,12Z)/22:6(4Z,7Z,10Z,13Z,16Z,19Z)/22:6(4Z,7Z,10Z,13Z,16Z,19Z)) + Cytidine monophosphate
PG(20:4(5Z,8Z,11Z,14Z)/20:1(11Z)) + CDP-DG(18:2(9Z,12Z)/18:2(9Z,12Z)) => CL(20:4(5Z,8Z,11Z,14Z)/20:1(11Z)/18:2(9Z,12Z)/18:2(9Z,12Z)) + Cytidine monophosphate
PG(20:4(5Z,8Z,11Z,14Z)/20:2(11Z,14Z)) + CDP-DG(18:2(9Z,12Z)/18:2(9Z,12Z)) => CL(20:4(5Z,8Z,11Z,14Z)/20:2(11Z,14Z)/18:2(9Z,12Z)/18:2(9Z,12Z)) + Cytidine monophosphate
PG(20:4(5Z,8Z,11Z,14Z)/20:3(5Z,8Z,11Z)) + CDP-DG(18:2(9Z,12Z)/16:1(9Z)) => CL(20:4(5Z,8Z,11Z,14Z)/20:3(5Z,8Z,11Z)/18:2(9Z,12Z)/16:1(9Z)) + Cytidine monophosphate
PG(20:4(5Z,8Z,11Z,14Z)/20:3(5Z,8Z,11Z)) + CDP-DG(18:2(9Z,12Z)/18:2(9Z,12Z)) => CL(20:4(5Z,8Z,11Z,14Z)/20:3(5Z,8Z,11Z)/18:2(9Z,12Z)/18:2(9Z,12Z)) + Cytidine monophosphate
PG(20:4(5Z,8Z,11Z,14Z)/20:3(8Z,11Z,14Z)) + CDP-DG(18:2(9Z,12Z)/16:1(9Z)) => CL(20:4(5Z,8Z,11Z,14Z)/20:3(8Z,11Z,14Z)/18:2(9Z,12Z)/16:1(9Z)) + Cytidine monophosphate
PG(20:4(5Z,8Z,11Z,14Z)/20:3(8Z,11Z,14Z)) + CDP-DG(18:2(9Z,12Z)/18:2(9Z,12Z)) => CL(20:4(5Z,8Z,11Z,14Z)/20:3(8Z,11Z,14Z)/18:2(9Z,12Z)/18:2(9Z,12Z)) + Cytidine monophosphate
PG(20:4(5Z,8Z,11Z,14Z)/20:4(5Z,8Z,11Z,14Z)) + CDP-DG(18:1(11Z)/18:1(11Z)) => CL(20:4(5Z,8Z,11Z,14Z)/20:4(5Z,8Z,11Z,14Z)/18:1(11Z)/18:1(11Z)) + Cytidine monophosphate
PG(20:4(5Z,8Z,11Z,14Z)/20:4(5Z,8Z,11Z,14Z)) + CDP-DG(18:1(9Z)/18:1(9Z)) => CL(20:4(5Z,8Z,11Z,14Z)/20:4(5Z,8Z,11Z,14Z)/18:1(9Z)/18:1(9Z)) + Cytidine monophosphate
PG(20:4(5Z,8Z,11Z,14Z)/20:4(5Z,8Z,11Z,14Z)) + CDP-DG(18:2(9Z,12Z)/16:0) => CL(20:4(5Z,8Z,11Z,14Z)/20:4(5Z,8Z,11Z,14Z)/18:2(9Z,12Z)/16:0) + Cytidine monophosphate
PG(20:4(5Z,8Z,11Z,14Z)/20:4(5Z,8Z,11Z,14Z)) + CDP-DG(20:4(5Z,8Z,11Z,14Z)/20:4(5Z,8Z,11Z,14Z)) => CL(20:4(5Z,8Z,11Z,14Z)/20:4(5Z,8Z,11Z,14Z)/20:4(5Z,8Z,11Z,14Z)/20:4(5Z,8Z,11Z,14Z)) + Cytidine monophosphate
PG(20:4(5Z,8Z,11Z,14Z)/20:4(5Z,8Z,11Z,14Z)) + CDP-DG(20:4(5Z,8Z,11Z,14Z)/22:5(4Z,7Z,10Z,13Z,16Z)) => CL(20:4(5Z,8Z,11Z,14Z)/20:4(5Z,8Z,11Z,14Z)/20:4(5Z,8Z,11Z,14Z)/22:5(4Z,7Z,10Z,13Z,16Z)) + Cytidine monophosphate
PG(20:4(5Z,8Z,11Z,14Z)/20:4(5Z,8Z,11Z,14Z)) + CDP-DG(20:4(5Z,8Z,11Z,14Z)/22:5(7Z,10Z,13Z,16Z,19Z)) => CL(20:4(5Z,8Z,11Z,14Z)/20:4(5Z,8Z,11Z,14Z)/20:4(5Z,8Z,11Z,14Z)/22:5(7Z,10Z,13Z,16Z,19Z)) + Cytidine monophosphate
PG(20:4(5Z,8Z,11Z,14Z)/20:4(5Z,8Z,11Z,14Z)) + CDP-DG(20:4(5Z,8Z,11Z,14Z)/22:6(4Z,7Z,10Z,13Z,16Z,19Z)) => CL(20:4(5Z,8Z,11Z,14Z)/20:4(5Z,8Z,11Z,14Z)/20:4(5Z,8Z,11Z,14Z)/22:6(4Z,7Z,10Z,13Z,16Z,19Z)) + Cytidine monophosphate
PG(20:4(5Z,8Z,11Z,14Z)/20:4(5Z,8Z,11Z,14Z)) + CDP-DG(22:5(4Z,7Z,10Z,13Z,16Z)/16:0) => CL(20:4(5Z,8Z,11Z,14Z)/20:4(5Z,8Z,11Z,14Z)/22:5(4Z,7Z,10Z,13Z,16Z)/16:0) + Cytidine monophosphate
PG(20:4(5Z,8Z,11Z,14Z)/20:4(5Z,8Z,11Z,14Z)) + CDP-DG(22:5(4Z,7Z,10Z,13Z,16Z)/16:1(9Z)) => CL(20:4(5Z,8Z,11Z,14Z)/20:4(5Z,8Z,11Z,14Z)/22:5(4Z,7Z,10Z,13Z,16Z)/16:1(9Z)) + Cytidine monophosphate
PG(20:4(5Z,8Z,11Z,14Z)/20:4(5Z,8Z,11Z,14Z)) + CDP-DG(22:5(4Z,7Z,10Z,13Z,16Z)/18:0) => CL(20:4(5Z,8Z,11Z,14Z)/20:4(5Z,8Z,11Z,14Z)/22:5(4Z,7Z,10Z,13Z,16Z)/18:0) + Cytidine monophosphate
PG(20:4(5Z,8Z,11Z,14Z)/20:4(5Z,8Z,11Z,14Z)) + CDP-DG(22:5(4Z,7Z,10Z,13Z,16Z)/18:1(11Z)) => CL(20:4(5Z,8Z,11Z,14Z)/20:4(5Z,8Z,11Z,14Z)/22:5(4Z,7Z,10Z,13Z,16Z)/18:1(11Z)) + Cytidine monophosphate
PG(20:4(5Z,8Z,11Z,14Z)/20:4(5Z,8Z,11Z,14Z)) + CDP-DG(22:5(4Z,7Z,10Z,13Z,16Z)/18:1(9Z)) => CL(20:4(5Z,8Z,11Z,14Z)/20:4(5Z,8Z,11Z,14Z)/22:5(4Z,7Z,10Z,13Z,16Z)/18:1(9Z)) + Cytidine monophosphate
PG(20:4(5Z,8Z,11Z,14Z)/20:4(5Z,8Z,11Z,14Z)) + CDP-DG(22:5(4Z,7Z,10Z,13Z,16Z)/18:2(9Z,12Z)) => CL(20:4(5Z,8Z,11Z,14Z)/20:4(5Z,8Z,11Z,14Z)/22:5(4Z,7Z,10Z,13Z,16Z)/18:2(9Z,12Z)) + Cytidine monophosphate
PG(20:4(5Z,8Z,11Z,14Z)/20:4(5Z,8Z,11Z,14Z)) + CDP-DG(22:5(4Z,7Z,10Z,13Z,16Z)/20:4(5Z,8Z,11Z,14Z)) => CL(20:4(5Z,8Z,11Z,14Z)/20:4(5Z,8Z,11Z,14Z)/22:5(4Z,7Z,10Z,13Z,16Z)/20:4(5Z,8Z,11Z,14Z)) + Cytidine monophosphate
PG(20:4(5Z,8Z,11Z,14Z)/20:4(5Z,8Z,11Z,14Z)) + CDP-DG(22:5(4Z,7Z,10Z,13Z,16Z)/22:5(4Z,7Z,10Z,13Z,16Z)) => CL(20:4(5Z,8Z,11Z,14Z)/20:4(5Z,8Z,11Z,14Z)/22:5(4Z,7Z,10Z,13Z,16Z)/22:5(4Z,7Z,10Z,13Z,16Z)) + Cytidine monophosphate
PG(20:4(5Z,8Z,11Z,14Z)/20:4(5Z,8Z,11Z,14Z)) + CDP-DG(22:5(4Z,7Z,10Z,13Z,16Z)/22:5(7Z,10Z,13Z,16Z,19Z)) => CL(20:4(5Z,8Z,11Z,14Z)/20:4(5Z,8Z,11Z,14Z)/22:5(4Z,7Z,10Z,13Z,16Z)/22:5(7Z,10Z,13Z,16Z,19Z)) + Cytidine monophosphate
PG(20:4(5Z,8Z,11Z,14Z)/20:4(5Z,8Z,11Z,14Z)) + CDP-DG(22:5(4Z,7Z,10Z,13Z,16Z)/22:6(4Z,7Z,10Z,13Z,16Z,19Z)) => CL(20:4(5Z,8Z,11Z,14Z)/20:4(5Z,8Z,11Z,14Z)/22:5(4Z,7Z,10Z,13Z,16Z)/22:6(4Z,7Z,10Z,13Z,16Z,19Z)) + Cytidine monophosphate
PG(20:4(5Z,8Z,11Z,14Z)/20:4(5Z,8Z,11Z,14Z)) + CDP-DG(22:5(7Z,10Z,13Z,16Z,19Z)/16:0) => CL(20:4(5Z,8Z,11Z,14Z)/20:4(5Z,8Z,11Z,14Z)/22:5(7Z,10Z,13Z,16Z,19Z)/16:0) + Cytidine monophosphate
PG(20:4(5Z,8Z,11Z,14Z)/20:4(5Z,8Z,11Z,14Z)) + CDP-DG(22:5(7Z,10Z,13Z,16Z,19Z)/16:1(9Z)) => CL(20:4(5Z,8Z,11Z,14Z)/20:4(5Z,8Z,11Z,14Z)/22:5(7Z,10Z,13Z,16Z,19Z)/16:1(9Z)) + Cytidine monophosphate
PG(20:4(5Z,8Z,11Z,14Z)/20:4(5Z,8Z,11Z,14Z)) + CDP-DG(22:5(7Z,10Z,13Z,16Z,19Z)/18:0) => CL(20:4(5Z,8Z,11Z,14Z)/20:4(5Z,8Z,11Z,14Z)/22:5(7Z,10Z,13Z,16Z,19Z)/18:0) + Cytidine monophosphate
PG(20:4(5Z,8Z,11Z,14Z)/20:4(5Z,8Z,11Z,14Z)) + CDP-DG(22:5(7Z,10Z,13Z,16Z,19Z)/18:1(11Z)) => CL(20:4(5Z,8Z,11Z,14Z)/20:4(5Z,8Z,11Z,14Z)/22:5(7Z,10Z,13Z,16Z,19Z)/18:1(11Z)) + Cytidine monophosphate
PG(20:4(5Z,8Z,11Z,14Z)/20:4(5Z,8Z,11Z,14Z)) + CDP-DG(22:5(7Z,10Z,13Z,16Z,19Z)/18:1(9Z)) => CL(20:4(5Z,8Z,11Z,14Z)/20:4(5Z,8Z,11Z,14Z)/22:5(7Z,10Z,13Z,16Z,19Z)/18:1(9Z)) + Cytidine monophosphate
PG(20:4(5Z,8Z,11Z,14Z)/20:4(5Z,8Z,11Z,14Z)) + CDP-DG(22:5(7Z,10Z,13Z,16Z,19Z)/18:2(9Z,12Z)) => CL(20:4(5Z,8Z,11Z,14Z)/20:4(5Z,8Z,11Z,14Z)/22:5(7Z,10Z,13Z,16Z,19Z)/18:2(9Z,12Z)) + Cytidine monophosphate
PG(20:4(5Z,8Z,11Z,14Z)/20:4(5Z,8Z,11Z,14Z)) + CDP-DG(22:5(7Z,10Z,13Z,16Z,19Z)/20:4(5Z,8Z,11Z,14Z)) => CL(20:4(5Z,8Z,11Z,14Z)/20:4(5Z,8Z,11Z,14Z)/22:5(7Z,10Z,13Z,16Z,19Z)/20:4(5Z,8Z,11Z,14Z)) + Cytidine monophosphate
PG(20:4(5Z,8Z,11Z,14Z)/20:4(5Z,8Z,11Z,14Z)) + CDP-DG(22:5(7Z,10Z,13Z,16Z,19Z)/22:5(4Z,7Z,10Z,13Z,16Z)) => CL(20:4(5Z,8Z,11Z,14Z)/20:4(5Z,8Z,11Z,14Z)/22:5(7Z,10Z,13Z,16Z,19Z)/22:5(4Z,7Z,10Z,13Z,16Z)) + Cytidine monophosphate
PG(20:4(5Z,8Z,11Z,14Z)/20:4(5Z,8Z,11Z,14Z)) + CDP-DG(22:5(7Z,10Z,13Z,16Z,19Z)/22:5(7Z,10Z,13Z,16Z,19Z)) => CL(20:4(5Z,8Z,11Z,14Z)/20:4(5Z,8Z,11Z,14Z)/22:5(7Z,10Z,13Z,16Z,19Z)/22:5(7Z,10Z,13Z,16Z,19Z)) + Cytidine monophosphate
PG(20:4(5Z,8Z,11Z,14Z)/20:4(5Z,8Z,11Z,14Z)) + CDP-DG(22:5(7Z,10Z,13Z,16Z,19Z)/22:6(4Z,7Z,10Z,13Z,16Z,19Z)) => CL(20:4(5Z,8Z,11Z,14Z)/20:4(5Z,8Z,11Z,14Z)/22:5(7Z,10Z,13Z,16Z,19Z)/22:6(4Z,7Z,10Z,13Z,16Z,19Z)) + Cytidine monophosphate
PG(20:4(5Z,8Z,11Z,14Z)/20:4(5Z,8Z,11Z,14Z)) + CDP-DG(22:6(4Z,7Z,10Z,13Z,16Z,19Z)/16:0) => CL(20:4(5Z,8Z,11Z,14Z)/20:4(5Z,8Z,11Z,14Z)/22:6(4Z,7Z,10Z,13Z,16Z,19Z)/16:0) + Cytidine monophosphate
PG(20:4(5Z,8Z,11Z,14Z)/20:4(5Z,8Z,11Z,14Z)) + CDP-DG(22:6(4Z,7Z,10Z,13Z,16Z,19Z)/16:1(9Z)) => CL(20:4(5Z,8Z,11Z,14Z)/20:4(5Z,8Z,11Z,14Z)/22:6(4Z,7Z,10Z,13Z,16Z,19Z)/16:1(9Z)) + Cytidine monophosphate
PG(20:4(5Z,8Z,11Z,14Z)/20:4(5Z,8Z,11Z,14Z)) + CDP-DG(22:6(4Z,7Z,10Z,13Z,16Z,19Z)/18:0) => CL(20:4(5Z,8Z,11Z,14Z)/20:4(5Z,8Z,11Z,14Z)/22:6(4Z,7Z,10Z,13Z,16Z,19Z)/18:0) + Cytidine monophosphate
PG(20:4(5Z,8Z,11Z,14Z)/20:4(5Z,8Z,11Z,14Z)) + CDP-DG(22:6(4Z,7Z,10Z,13Z,16Z,19Z)/18:1(11Z)) => CL(20:4(5Z,8Z,11Z,14Z)/20:4(5Z,8Z,11Z,14Z)/22:6(4Z,7Z,10Z,13Z,16Z,19Z)/18:1(11Z)) + Cytidine monophosphate
PG(20:4(5Z,8Z,11Z,14Z)/20:4(5Z,8Z,11Z,14Z)) + CDP-DG(22:6(4Z,7Z,10Z,13Z,16Z,19Z)/18:1(9Z)) => CL(20:4(5Z,8Z,11Z,14Z)/20:4(5Z,8Z,11Z,14Z)/22:6(4Z,7Z,10Z,13Z,16Z,19Z)/18:1(9Z)) + Cytidine monophosphate
PG(20:4(5Z,8Z,11Z,14Z)/20:4(5Z,8Z,11Z,14Z)) + CDP-DG(22:6(4Z,7Z,10Z,13Z,16Z,19Z)/18:2(9Z,12Z)) => CL(20:4(5Z,8Z,11Z,14Z)/20:4(5Z,8Z,11Z,14Z)/22:6(4Z,7Z,10Z,13Z,16Z,19Z)/18:2(9Z,12Z)) + Cytidine monophosphate
PG(20:4(5Z,8Z,11Z,14Z)/20:4(5Z,8Z,11Z,14Z)) + CDP-DG(22:6(4Z,7Z,10Z,13Z,16Z,19Z)/20:4(5Z,8Z,11Z,14Z)) => CL(20:4(5Z,8Z,11Z,14Z)/20:4(5Z,8Z,11Z,14Z)/22:6(4Z,7Z,10Z,13Z,16Z,19Z)/20:4(5Z,8Z,11Z,14Z)) + Cytidine monophosphate
PG(20:4(5Z,8Z,11Z,14Z)/20:4(5Z,8Z,11Z,14Z)) + CDP-DG(22:6(4Z,7Z,10Z,13Z,16Z,19Z)/22:5(4Z,7Z,10Z,13Z,16Z)) => CL(20:4(5Z,8Z,11Z,14Z)/20:4(5Z,8Z,11Z,14Z)/22:6(4Z,7Z,10Z,13Z,16Z,19Z)/22:5(4Z,7Z,10Z,13Z,16Z)) + Cytidine monophosphate
PG(20:4(5Z,8Z,11Z,14Z)/20:4(5Z,8Z,11Z,14Z)) + CDP-DG(22:6(4Z,7Z,10Z,13Z,16Z,19Z)/22:5(7Z,10Z,13Z,16Z,19Z)) => CL(20:4(5Z,8Z,11Z,14Z)/20:4(5Z,8Z,11Z,14Z)/22:6(4Z,7Z,10Z,13Z,16Z,19Z)/22:5(7Z,10Z,13Z,16Z,19Z)) + Cytidine monophosphate
PG(20:4(5Z,8Z,11Z,14Z)/20:4(5Z,8Z,11Z,14Z)) + CDP-DG(22:6(4Z,7Z,10Z,13Z,16Z,19Z)/22:6(4Z,7Z,10Z,13Z,16Z,19Z)) => CL(20:4(5Z,8Z,11Z,14Z)/20:4(5Z,8Z,11Z,14Z)/22:6(4Z,7Z,10Z,13Z,16Z,19Z)/22:6(4Z,7Z,10Z,13Z,16Z,19Z)) + Cytidine monophosphate
PG(20:4(5Z,8Z,11Z,14Z)/20:4(8Z,11Z,14Z,17Z)) + CDP-DG(18:2(9Z,12Z)/16:0) => CL(20:4(5Z,8Z,11Z,14Z)/20:4(8Z,11Z,14Z,17Z)/18:2(9Z,12Z)/16:0) + Cytidine monophosphate
PG(20:4(5Z,8Z,11Z,14Z)/22:5(4Z,7Z,10Z,13Z,16Z)) + CDP-DG(20:4(5Z,8Z,11Z,14Z)/22:5(4Z,7Z,10Z,13Z,16Z)) => CL(20:4(5Z,8Z,11Z,14Z)/22:5(4Z,7Z,10Z,13Z,16Z)/20:4(5Z,8Z,11Z,14Z)/22:5(4Z,7Z,10Z,13Z,16Z)) + Cytidine monophosphate
PG(20:4(5Z,8Z,11Z,14Z)/22:5(4Z,7Z,10Z,13Z,16Z)) + CDP-DG(20:4(5Z,8Z,11Z,14Z)/22:5(7Z,10Z,13Z,16Z,19Z)) => CL(20:4(5Z,8Z,11Z,14Z)/22:5(4Z,7Z,10Z,13Z,16Z)/20:4(5Z,8Z,11Z,14Z)/22:5(7Z,10Z,13Z,16Z,19Z)) + Cytidine monophosphate
PG(20:4(5Z,8Z,11Z,14Z)/22:5(4Z,7Z,10Z,13Z,16Z)) + CDP-DG(20:4(5Z,8Z,11Z,14Z)/22:6(4Z,7Z,10Z,13Z,16Z,19Z)) => CL(20:4(5Z,8Z,11Z,14Z)/22:5(4Z,7Z,10Z,13Z,16Z)/20:4(5Z,8Z,11Z,14Z)/22:6(4Z,7Z,10Z,13Z,16Z,19Z)) + Cytidine monophosphate
PG(20:4(5Z,8Z,11Z,14Z)/22:5(4Z,7Z,10Z,13Z,16Z)) + CDP-DG(22:5(4Z,7Z,10Z,13Z,16Z)/16:0) => CL(20:4(5Z,8Z,11Z,14Z)/22:5(4Z,7Z,10Z,13Z,16Z)/22:5(4Z,7Z,10Z,13Z,16Z)/16:0) + Cytidine monophosphate
PG(20:4(5Z,8Z,11Z,14Z)/22:5(4Z,7Z,10Z,13Z,16Z)) + CDP-DG(22:5(4Z,7Z,10Z,13Z,16Z)/16:1(9Z)) => CL(20:4(5Z,8Z,11Z,14Z)/22:5(4Z,7Z,10Z,13Z,16Z)/22:5(4Z,7Z,10Z,13Z,16Z)/16:1(9Z)) + Cytidine monophosphate
PG(20:4(5Z,8Z,11Z,14Z)/22:5(4Z,7Z,10Z,13Z,16Z)) + CDP-DG(22:5(4Z,7Z,10Z,13Z,16Z)/18:0) => CL(20:4(5Z,8Z,11Z,14Z)/22:5(4Z,7Z,10Z,13Z,16Z)/22:5(4Z,7Z,10Z,13Z,16Z)/18:0) + Cytidine monophosphate
PG(20:4(5Z,8Z,11Z,14Z)/22:5(4Z,7Z,10Z,13Z,16Z)) + CDP-DG(22:5(4Z,7Z,10Z,13Z,16Z)/18:1(11Z)) => CL(20:4(5Z,8Z,11Z,14Z)/22:5(4Z,7Z,10Z,13Z,16Z)/22:5(4Z,7Z,10Z,13Z,16Z)/18:1(11Z)) + Cytidine monophosphate
PG(20:4(5Z,8Z,11Z,14Z)/22:5(4Z,7Z,10Z,13Z,16Z)) + CDP-DG(22:5(4Z,7Z,10Z,13Z,16Z)/18:1(9Z)) => CL(20:4(5Z,8Z,11Z,14Z)/22:5(4Z,7Z,10Z,13Z,16Z)/22:5(4Z,7Z,10Z,13Z,16Z)/18:1(9Z)) + Cytidine monophosphate
PG(20:4(5Z,8Z,11Z,14Z)/22:5(4Z,7Z,10Z,13Z,16Z)) + CDP-DG(22:5(4Z,7Z,10Z,13Z,16Z)/18:2(9Z,12Z)) => CL(20:4(5Z,8Z,11Z,14Z)/22:5(4Z,7Z,10Z,13Z,16Z)/22:5(4Z,7Z,10Z,13Z,16Z)/18:2(9Z,12Z)) + Cytidine monophosphate
PG(20:4(5Z,8Z,11Z,14Z)/22:5(4Z,7Z,10Z,13Z,16Z)) + CDP-DG(22:5(4Z,7Z,10Z,13Z,16Z)/20:4(5Z,8Z,11Z,14Z)) => CL(20:4(5Z,8Z,11Z,14Z)/22:5(4Z,7Z,10Z,13Z,16Z)/22:5(4Z,7Z,10Z,13Z,16Z)/20:4(5Z,8Z,11Z,14Z)) + Cytidine monophosphate
PG(20:4(5Z,8Z,11Z,14Z)/22:5(4Z,7Z,10Z,13Z,16Z)) + CDP-DG(22:5(4Z,7Z,10Z,13Z,16Z)/22:5(4Z,7Z,10Z,13Z,16Z)) => CL(20:4(5Z,8Z,11Z,14Z)/22:5(4Z,7Z,10Z,13Z,16Z)/22:5(4Z,7Z,10Z,13Z,16Z)/22:5(4Z,7Z,10Z,13Z,16Z)) + Cytidine monophosphate
PG(20:4(5Z,8Z,11Z,14Z)/22:5(4Z,7Z,10Z,13Z,16Z)) + CDP-DG(22:5(4Z,7Z,10Z,13Z,16Z)/22:5(7Z,10Z,13Z,16Z,19Z)) => CL(20:4(5Z,8Z,11Z,14Z)/22:5(4Z,7Z,10Z,13Z,16Z)/22:5(4Z,7Z,10Z,13Z,16Z)/22:5(7Z,10Z,13Z,16Z,19Z)) + Cytidine monophosphate
PG(20:4(5Z,8Z,11Z,14Z)/22:5(4Z,7Z,10Z,13Z,16Z)) + CDP-DG(22:5(4Z,7Z,10Z,13Z,16Z)/22:6(4Z,7Z,10Z,13Z,16Z,19Z)) => CL(20:4(5Z,8Z,11Z,14Z)/22:5(4Z,7Z,10Z,13Z,16Z)/22:5(4Z,7Z,10Z,13Z,16Z)/22:6(4Z,7Z,10Z,13Z,16Z,19Z)) + Cytidine monophosphate
PG(20:4(5Z,8Z,11Z,14Z)/22:5(4Z,7Z,10Z,13Z,16Z)) + CDP-DG(22:5(7Z,10Z,13Z,16Z,19Z)/16:0) => CL(20:4(5Z,8Z,11Z,14Z)/22:5(4Z,7Z,10Z,13Z,16Z)/22:5(7Z,10Z,13Z,16Z,19Z)/16:0) + Cytidine monophosphate
PG(20:4(5Z,8Z,11Z,14Z)/22:5(4Z,7Z,10Z,13Z,16Z)) + CDP-DG(22:5(7Z,10Z,13Z,16Z,19Z)/16:1(9Z)) => CL(20:4(5Z,8Z,11Z,14Z)/22:5(4Z,7Z,10Z,13Z,16Z)/22:5(7Z,10Z,13Z,16Z,19Z)/16:1(9Z)) + Cytidine monophosphate
PG(20:4(5Z,8Z,11Z,14Z)/22:5(4Z,7Z,10Z,13Z,16Z)) + CDP-DG(22:5(7Z,10Z,13Z,16Z,19Z)/18:0) => CL(20:4(5Z,8Z,11Z,14Z)/22:5(4Z,7Z,10Z,13Z,16Z)/22:5(7Z,10Z,13Z,16Z,19Z)/18:0) + Cytidine monophosphate
PG(20:4(5Z,8Z,11Z,14Z)/22:5(4Z,7Z,10Z,13Z,16Z)) + CDP-DG(22:5(7Z,10Z,13Z,16Z,19Z)/18:1(11Z)) => CL(20:4(5Z,8Z,11Z,14Z)/22:5(4Z,7Z,10Z,13Z,16Z)/22:5(7Z,10Z,13Z,16Z,19Z)/18:1(11Z)) + Cytidine monophosphate
PG(20:4(5Z,8Z,11Z,14Z)/22:5(4Z,7Z,10Z,13Z,16Z)) + CDP-DG(22:5(7Z,10Z,13Z,16Z,19Z)/18:1(9Z)) => CL(20:4(5Z,8Z,11Z,14Z)/22:5(4Z,7Z,10Z,13Z,16Z)/22:5(7Z,10Z,13Z,16Z,19Z)/18:1(9Z)) + Cytidine monophosphate
PG(20:4(5Z,8Z,11Z,14Z)/22:5(4Z,7Z,10Z,13Z,16Z)) + CDP-DG(22:5(7Z,10Z,13Z,16Z,19Z)/18:2(9Z,12Z)) => CL(20:4(5Z,8Z,11Z,14Z)/22:5(4Z,7Z,10Z,13Z,16Z)/22:5(7Z,10Z,13Z,16Z,19Z)/18:2(9Z,12Z)) + Cytidine monophosphate
PG(20:4(5Z,8Z,11Z,14Z)/22:5(4Z,7Z,10Z,13Z,16Z)) + CDP-DG(22:5(7Z,10Z,13Z,16Z,19Z)/20:4(5Z,8Z,11Z,14Z)) => CL(20:4(5Z,8Z,11Z,14Z)/22:5(4Z,7Z,10Z,13Z,16Z)/22:5(7Z,10Z,13Z,16Z,19Z)/20:4(5Z,8Z,11Z,14Z)) + Cytidine monophosphate
PG(20:4(5Z,8Z,11Z,14Z)/22:5(4Z,7Z,10Z,13Z,16Z)) + CDP-DG(22:5(7Z,10Z,13Z,16Z,19Z)/22:5(4Z,7Z,10Z,13Z,16Z)) => CL(20:4(5Z,8Z,11Z,14Z)/22:5(4Z,7Z,10Z,13Z,16Z)/22:5(7Z,10Z,13Z,16Z,19Z)/22:5(4Z,7Z,10Z,13Z,16Z)) + Cytidine monophosphate
PG(20:4(5Z,8Z,11Z,14Z)/22:5(4Z,7Z,10Z,13Z,16Z)) + CDP-DG(22:5(7Z,10Z,13Z,16Z,19Z)/22:5(7Z,10Z,13Z,16Z,19Z)) => CL(20:4(5Z,8Z,11Z,14Z)/22:5(4Z,7Z,10Z,13Z,16Z)/22:5(7Z,10Z,13Z,16Z,19Z)/22:5(7Z,10Z,13Z,16Z,19Z)) + Cytidine monophosphate
PG(20:4(5Z,8Z,11Z,14Z)/22:5(4Z,7Z,10Z,13Z,16Z)) + CDP-DG(22:5(7Z,10Z,13Z,16Z,19Z)/22:6(4Z,7Z,10Z,13Z,16Z,19Z)) => CL(20:4(5Z,8Z,11Z,14Z)/22:5(4Z,7Z,10Z,13Z,16Z)/22:5(7Z,10Z,13Z,16Z,19Z)/22:6(4Z,7Z,10Z,13Z,16Z,19Z)) + Cytidine monophosphate
PG(20:4(5Z,8Z,11Z,14Z)/22:5(4Z,7Z,10Z,13Z,16Z)) + CDP-DG(22:6(4Z,7Z,10Z,13Z,16Z,19Z)/20:4(5Z,8Z,11Z,14Z)) => CL(20:4(5Z,8Z,11Z,14Z)/22:5(4Z,7Z,10Z,13Z,16Z)/22:6(4Z,7Z,10Z,13Z,16Z,19Z)/20:4(5Z,8Z,11Z,14Z)) + Cytidine monophosphate
PG(20:4(5Z,8Z,11Z,14Z)/22:5(4Z,7Z,10Z,13Z,16Z)) + CDP-DG(22:6(4Z,7Z,10Z,13Z,16Z,19Z)/22:5(4Z,7Z,10Z,13Z,16Z)) => CL(20:4(5Z,8Z,11Z,14Z)/22:5(4Z,7Z,10Z,13Z,16Z)/22:6(4Z,7Z,10Z,13Z,16Z,19Z)/22:5(4Z,7Z,10Z,13Z,16Z)) + Cytidine monophosphate
PG(20:4(5Z,8Z,11Z,14Z)/22:5(4Z,7Z,10Z,13Z,16Z)) + CDP-DG(22:6(4Z,7Z,10Z,13Z,16Z,19Z)/22:5(7Z,10Z,13Z,16Z,19Z)) => CL(20:4(5Z,8Z,11Z,14Z)/22:5(4Z,7Z,10Z,13Z,16Z)/22:6(4Z,7Z,10Z,13Z,16Z,19Z)/22:5(7Z,10Z,13Z,16Z,19Z)) + Cytidine monophosphate
PG(20:4(5Z,8Z,11Z,14Z)/22:5(4Z,7Z,10Z,13Z,16Z)) + CDP-DG(22:6(4Z,7Z,10Z,13Z,16Z,19Z)/22:6(4Z,7Z,10Z,13Z,16Z,19Z)) => CL(20:4(5Z,8Z,11Z,14Z)/22:5(4Z,7Z,10Z,13Z,16Z)/22:6(4Z,7Z,10Z,13Z,16Z,19Z)/22:6(4Z,7Z,10Z,13Z,16Z,19Z)) + Cytidine monophosphate
PG(20:4(5Z,8Z,11Z,14Z)/22:5(7Z,10Z,13Z,16Z,19Z)) + CDP-DG(20:4(5Z,8Z,11Z,14Z)/22:5(7Z,10Z,13Z,16Z,19Z)) => CL(20:4(5Z,8Z,11Z,14Z)/22:5(7Z,10Z,13Z,16Z,19Z)/20:4(5Z,8Z,11Z,14Z)/22:5(7Z,10Z,13Z,16Z,19Z)) + Cytidine monophosphate
PG(20:4(5Z,8Z,11Z,14Z)/22:5(7Z,10Z,13Z,16Z,19Z)) + CDP-DG(20:4(5Z,8Z,11Z,14Z)/22:6(4Z,7Z,10Z,13Z,16Z,19Z)) => CL(20:4(5Z,8Z,11Z,14Z)/22:5(7Z,10Z,13Z,16Z,19Z)/20:4(5Z,8Z,11Z,14Z)/22:6(4Z,7Z,10Z,13Z,16Z,19Z)) + Cytidine monophosphate
PG(20:4(5Z,8Z,11Z,14Z)/22:5(7Z,10Z,13Z,16Z,19Z)) + CDP-DG(22:5(4Z,7Z,10Z,13Z,16Z)/16:0) => CL(20:4(5Z,8Z,11Z,14Z)/22:5(7Z,10Z,13Z,16Z,19Z)/22:5(4Z,7Z,10Z,13Z,16Z)/16:0) + Cytidine monophosphate
PG(20:4(5Z,8Z,11Z,14Z)/22:5(7Z,10Z,13Z,16Z,19Z)) + CDP-DG(22:5(4Z,7Z,10Z,13Z,16Z)/16:1(9Z)) => CL(20:4(5Z,8Z,11Z,14Z)/22:5(7Z,10Z,13Z,16Z,19Z)/22:5(4Z,7Z,10Z,13Z,16Z)/16:1(9Z)) + Cytidine monophosphate
PG(20:4(5Z,8Z,11Z,14Z)/22:5(7Z,10Z,13Z,16Z,19Z)) + CDP-DG(22:5(4Z,7Z,10Z,13Z,16Z)/18:0) => CL(20:4(5Z,8Z,11Z,14Z)/22:5(7Z,10Z,13Z,16Z,19Z)/22:5(4Z,7Z,10Z,13Z,16Z)/18:0) + Cytidine monophosphate
PG(20:4(5Z,8Z,11Z,14Z)/22:5(7Z,10Z,13Z,16Z,19Z)) + CDP-DG(22:5(4Z,7Z,10Z,13Z,16Z)/18:1(11Z)) => CL(20:4(5Z,8Z,11Z,14Z)/22:5(7Z,10Z,13Z,16Z,19Z)/22:5(4Z,7Z,10Z,13Z,16Z)/18:1(11Z)) + Cytidine monophosphate
PG(20:4(5Z,8Z,11Z,14Z)/22:5(7Z,10Z,13Z,16Z,19Z)) + CDP-DG(22:5(4Z,7Z,10Z,13Z,16Z)/18:1(9Z)) => CL(20:4(5Z,8Z,11Z,14Z)/22:5(7Z,10Z,13Z,16Z,19Z)/22:5(4Z,7Z,10Z,13Z,16Z)/18:1(9Z)) + Cytidine monophosphate
PG(20:4(5Z,8Z,11Z,14Z)/22:5(7Z,10Z,13Z,16Z,19Z)) + CDP-DG(22:5(4Z,7Z,10Z,13Z,16Z)/18:2(9Z,12Z)) => CL(20:4(5Z,8Z,11Z,14Z)/22:5(7Z,10Z,13Z,16Z,19Z)/22:5(4Z,7Z,10Z,13Z,16Z)/18:2(9Z,12Z)) + Cytidine monophosphate
PG(20:4(5Z,8Z,11Z,14Z)/22:5(7Z,10Z,13Z,16Z,19Z)) + CDP-DG(22:5(4Z,7Z,10Z,13Z,16Z)/20:4(5Z,8Z,11Z,14Z)) => CL(20:4(5Z,8Z,11Z,14Z)/22:5(7Z,10Z,13Z,16Z,19Z)/22:5(4Z,7Z,10Z,13Z,16Z)/20:4(5Z,8Z,11Z,14Z)) + Cytidine monophosphate
PG(20:4(5Z,8Z,11Z,14Z)/22:5(7Z,10Z,13Z,16Z,19Z)) + CDP-DG(22:5(4Z,7Z,10Z,13Z,16Z)/22:5(4Z,7Z,10Z,13Z,16Z)) => CL(20:4(5Z,8Z,11Z,14Z)/22:5(7Z,10Z,13Z,16Z,19Z)/22:5(4Z,7Z,10Z,13Z,16Z)/22:5(4Z,7Z,10Z,13Z,16Z)) + Cytidine monophosphate
PG(20:4(5Z,8Z,11Z,14Z)/22:5(7Z,10Z,13Z,16Z,19Z)) + CDP-DG(22:5(4Z,7Z,10Z,13Z,16Z)/22:5(7Z,10Z,13Z,16Z,19Z)) => CL(20:4(5Z,8Z,11Z,14Z)/22:5(7Z,10Z,13Z,16Z,19Z)/22:5(4Z,7Z,10Z,13Z,16Z)/22:5(7Z,10Z,13Z,16Z,19Z)) + Cytidine monophosphate
PG(20:4(5Z,8Z,11Z,14Z)/22:5(7Z,10Z,13Z,16Z,19Z)) + CDP-DG(22:5(4Z,7Z,10Z,13Z,16Z)/22:6(4Z,7Z,10Z,13Z,16Z,19Z)) => CL(20:4(5Z,8Z,11Z,14Z)/22:5(7Z,10Z,13Z,16Z,19Z)/22:5(4Z,7Z,10Z,13Z,16Z)/22:6(4Z,7Z,10Z,13Z,16Z,19Z)) + Cytidine monophosphate
PG(20:4(5Z,8Z,11Z,14Z)/22:5(7Z,10Z,13Z,16Z,19Z)) + CDP-DG(22:5(7Z,10Z,13Z,16Z,19Z)/16:0) => CL(20:4(5Z,8Z,11Z,14Z)/22:5(7Z,10Z,13Z,16Z,19Z)/22:5(7Z,10Z,13Z,16Z,19Z)/16:0) + Cytidine monophosphate
PG(20:4(5Z,8Z,11Z,14Z)/22:5(7Z,10Z,13Z,16Z,19Z)) + CDP-DG(22:5(7Z,10Z,13Z,16Z,19Z)/16:1(9Z)) => CL(20:4(5Z,8Z,11Z,14Z)/22:5(7Z,10Z,13Z,16Z,19Z)/22:5(7Z,10Z,13Z,16Z,19Z)/16:1(9Z)) + Cytidine monophosphate
PG(20:4(5Z,8Z,11Z,14Z)/22:5(7Z,10Z,13Z,16Z,19Z)) + CDP-DG(22:5(7Z,10Z,13Z,16Z,19Z)/18:0) => CL(20:4(5Z,8Z,11Z,14Z)/22:5(7Z,10Z,13Z,16Z,19Z)/22:5(7Z,10Z,13Z,16Z,19Z)/18:0) + Cytidine monophosphate
PG(20:4(5Z,8Z,11Z,14Z)/22:5(7Z,10Z,13Z,16Z,19Z)) + CDP-DG(22:5(7Z,10Z,13Z,16Z,19Z)/18:1(11Z)) => CL(20:4(5Z,8Z,11Z,14Z)/22:5(7Z,10Z,13Z,16Z,19Z)/22:5(7Z,10Z,13Z,16Z,19Z)/18:1(11Z)) + Cytidine monophosphate
PG(20:4(5Z,8Z,11Z,14Z)/22:5(7Z,10Z,13Z,16Z,19Z)) + CDP-DG(22:5(7Z,10Z,13Z,16Z,19Z)/18:1(9Z)) => CL(20:4(5Z,8Z,11Z,14Z)/22:5(7Z,10Z,13Z,16Z,19Z)/22:5(7Z,10Z,13Z,16Z,19Z)/18:1(9Z)) + Cytidine monophosphate
PG(20:4(5Z,8Z,11Z,14Z)/22:5(7Z,10Z,13Z,16Z,19Z)) + CDP-DG(22:5(7Z,10Z,13Z,16Z,19Z)/18:2(9Z,12Z)) => CL(20:4(5Z,8Z,11Z,14Z)/22:5(7Z,10Z,13Z,16Z,19Z)/22:5(7Z,10Z,13Z,16Z,19Z)/18:2(9Z,12Z)) + Cytidine monophosphate
PG(20:4(5Z,8Z,11Z,14Z)/22:5(7Z,10Z,13Z,16Z,19Z)) + CDP-DG(22:5(7Z,10Z,13Z,16Z,19Z)/20:4(5Z,8Z,11Z,14Z)) => CL(20:4(5Z,8Z,11Z,14Z)/22:5(7Z,10Z,13Z,16Z,19Z)/22:5(7Z,10Z,13Z,16Z,19Z)/20:4(5Z,8Z,11Z,14Z)) + Cytidine monophosphate
PG(20:4(5Z,8Z,11Z,14Z)/22:5(7Z,10Z,13Z,16Z,19Z)) + CDP-DG(22:5(7Z,10Z,13Z,16Z,19Z)/22:5(4Z,7Z,10Z,13Z,16Z)) => CL(20:4(5Z,8Z,11Z,14Z)/22:5(7Z,10Z,13Z,16Z,19Z)/22:5(7Z,10Z,13Z,16Z,19Z)/22:5(4Z,7Z,10Z,13Z,16Z)) + Cytidine monophosphate
PG(20:4(5Z,8Z,11Z,14Z)/22:5(7Z,10Z,13Z,16Z,19Z)) + CDP-DG(22:5(7Z,10Z,13Z,16Z,19Z)/22:5(7Z,10Z,13Z,16Z,19Z)) => CL(20:4(5Z,8Z,11Z,14Z)/22:5(7Z,10Z,13Z,16Z,19Z)/22:5(7Z,10Z,13Z,16Z,19Z)/22:5(7Z,10Z,13Z,16Z,19Z)) + Cytidine monophosphate
PG(20:4(5Z,8Z,11Z,14Z)/22:5(7Z,10Z,13Z,16Z,19Z)) + CDP-DG(22:5(7Z,10Z,13Z,16Z,19Z)/22:6(4Z,7Z,10Z,13Z,16Z,19Z)) => CL(20:4(5Z,8Z,11Z,14Z)/22:5(7Z,10Z,13Z,16Z,19Z)/22:5(7Z,10Z,13Z,16Z,19Z)/22:6(4Z,7Z,10Z,13Z,16Z,19Z)) + Cytidine monophosphate
PG(20:4(5Z,8Z,11Z,14Z)/22:5(7Z,10Z,13Z,16Z,19Z)) + CDP-DG(22:6(4Z,7Z,10Z,13Z,16Z,19Z)/20:4(5Z,8Z,11Z,14Z)) => CL(20:4(5Z,8Z,11Z,14Z)/22:5(7Z,10Z,13Z,16Z,19Z)/22:6(4Z,7Z,10Z,13Z,16Z,19Z)/20:4(5Z,8Z,11Z,14Z)) + Cytidine monophosphate
PG(20:4(5Z,8Z,11Z,14Z)/22:5(7Z,10Z,13Z,16Z,19Z)) + CDP-DG(22:6(4Z,7Z,10Z,13Z,16Z,19Z)/22:5(4Z,7Z,10Z,13Z,16Z)) => CL(20:4(5Z,8Z,11Z,14Z)/22:5(7Z,10Z,13Z,16Z,19Z)/22:6(4Z,7Z,10Z,13Z,16Z,19Z)/22:5(4Z,7Z,10Z,13Z,16Z)) + Cytidine monophosphate
PG(20:4(5Z,8Z,11Z,14Z)/22:5(7Z,10Z,13Z,16Z,19Z)) + CDP-DG(22:6(4Z,7Z,10Z,13Z,16Z,19Z)/22:5(7Z,10Z,13Z,16Z,19Z)) => CL(20:4(5Z,8Z,11Z,14Z)/22:5(7Z,10Z,13Z,16Z,19Z)/22:6(4Z,7Z,10Z,13Z,16Z,19Z)/22:5(7Z,10Z,13Z,16Z,19Z)) + Cytidine monophosphate
PG(20:4(5Z,8Z,11Z,14Z)/22:5(7Z,10Z,13Z,16Z,19Z)) + CDP-DG(22:6(4Z,7Z,10Z,13Z,16Z,19Z)/22:6(4Z,7Z,10Z,13Z,16Z,19Z)) => CL(20:4(5Z,8Z,11Z,14Z)/22:5(7Z,10Z,13Z,16Z,19Z)/22:6(4Z,7Z,10Z,13Z,16Z,19Z)/22:6(4Z,7Z,10Z,13Z,16Z,19Z)) + Cytidine monophosphate